One subsystem of Pichia pastoris (opencobra/cobratoolbox), a genome-scale metabolic model of Komagataella pastoris: 16 reactions and 8 genes.

- S-Adenosyl-L-methionine_C15H22N6O5S + [Myeline basic protein] L-arginine_C7H13N5O2R2 -> S-Adenosyl-L-homocysteine_C14H20N6O5S + [Myeline basic protein] N(omega)-methyl-L-arginine_C8H15N5O2R2 in the cytoplasm. S-Adenosyl-L-methionine:[myelin-basic-protein]-arginine Nw-methyltransferase, encoded by PAS_chr1-3_0033.
- ATP_C10H16N5O13P3 + 5-Phospho-alpha-D-ribose 1-diphosphate_C5H13O14P3 -> Diphosphate_P2H4O7 + 1-(5-Phospho-D-ribosyl)-ATP_C15H25N5O20P4 in the cytoplasm. 1-(5-phospho-D-ribosyl)-ATP:diphosphate, encoded by PAS_chr1-4_0234.
- H2O_H2O + 1-(5-Phospho-D-ribosyl)-ATP_C15H25N5O20P4 -> Diphosphate_P2H4O7 + Phosphoribosyl-AMP_C15H23N5O14P2 in the cytoplasm. Phosphoribosyl-ATP pyrophosphohydrolase, encoded by PAS_chr1-4_0160.
- H2O_H2O + Phosphoribosyl-AMP_C15H23N5O14P2 -> 5-(5-Phospho-D-ribosylaminoformimino)-1-(5-phosphoribosyl)- imidazole-4-carboxamide_C15H25N5O15P2 in the cytoplasm. 1-(5-phospho-D-ribosyl)-AMP 1,6-hydrolase, encoded by PAS_chr1-4_0160.
- 5-(5-Phospho-D-ribosylaminoformimino)-1-(5-phosphoribosyl)- imidazole-4-carboxamide_C15H25N5O15P2 -> N-(5'-Phospho-D-1'-ribulosylformimino)-5-amino-1-(5''-phospho-D- ribosyl)-4-imidazolecarboxamide_C15H25N5O15P2 in the cytoplasm. N-(5'-Phospho-D-ribosylformimino)-5-amino-1-(5''-phospho-D-ribosyl)-4-imidazolecarboxamide ketol-isomerase, encoded by PAS_chr4_0343.
- L-Glutamine_C5H10N2O3 + N-(5'-Phospho-D-1'-ribulosylformimino)-5-amino-1-(5''-phospho-D- ribosyl)-4-imidazolecarboxamide_C15H25N5O15P2 -> L-Glutamate_C5H9NO4 + 1-(5'-Phosphoribosyl)-5-amino-4-imidazolecarboxamide_C9H15N4O8P + D-erythro-1-(Imidazol-4-yl)glycerol 3-phosphate_C6H11N2O6P in the cytoplasm. Glutamine amidotransferase, encoded by PAS_chr4_0703.
- L-Glutamate_C5H9NO4 + 5-Formiminotetrahydrofolate_C20H24N8O6 <-> Tetrahydrofolate_C19H23N7O6 + N-Formimino-L-glutamate_C6H10N2O4 in the cytoplasm. 5-Formiminotetrahydrofolate:L-glutamate N-formiminotransferase, no gene assigned.
- L-Glutamate_C5H9NO4 + 3-(Imidazol-4-yl)-2-oxopropyl phosphate_C6H9N2O5P -> 2-Oxoglutarate_C5H6O5 + L-Histidinol phosphate_C6H12N3O4P in the cytoplasm. 5-Amino-2-oxopentanoate:2-oxoglutarate aminotransferase, encoded by PAS_chr2-1_0684.
- H2O_H2O + L-Histidinol phosphate_C6H12N3O4P -> Orthophosphate_H3PO4 + L-Histidinol_C6H11N3O in the cytoplasm. L-Histidinol-phosphate phosphohydrolase, encoded by PAS_chr1-1_0397.
- NAD+_C21H28N7O14P2 + L-Histidinol_C6H11N3O -> NADH_C21H29N7O14P2 + H+_H + L-Histidinal_C6H9N3O in the cytoplasm. L-Histidinol:NAD+ oxidoreductase, encoded by PAS_chr1-4_0160.
- H+_H + 5-Formiminotetrahydrofolate_C20H24N8O6 <-> NH3_NH3 + 5,10-Methenyltetrahydrofolate_C20H22N7O6 in the cytoplasm. 5-Formiminotetrahydrofolate ammonia-lyase (cyclizing), no gene assigned.
- H2O_H2O + NAD+_C21H28N7O14P2 + L-Histidinal_C6H9N3O -> NADH_C21H29N7O14P2 + H+_H + L-Histidine_C6H9N3O2 in the cytoplasm. L-Histidinal:NAD+ oxidoreductase, encoded by PAS_chr1-4_0160.
- L-Histidine_C6H9N3O2 -> NH3_NH3 + Urocanate_C6H6N2O2 in the cytoplasm. histidine ammonia-lyase, no gene assigned.
- H2O_H2O + Urocanate_C6H6N2O2 -> 4-Imidazolone-5-propanoate_C6H8N2O3 in the cytoplasm. 4,5-Dihydro-4-oxo-5-imidazolepropanoate hydro-lyase, no gene assigned.
- H2O_H2O + 4-Imidazolone-5-propanoate_C6H8N2O3 -> N-Formimino-L-glutamate_C6H10N2O4 in the cytoplasm. 4-imidazolone-5-propanoate amidohydrolase, no gene assigned.
- D-erythro-1-(Imidazol-4-yl)glycerol 3-phosphate_C6H11N2O6P -> H2O_H2O + 3-(Imidazol-4-yl)-2-oxopropyl phosphate_C6H9N2O5P in the cytoplasm. D-erythro-1-(Imidazol-4-yl)glycerol 3-phosphate hydro-lyase, encoded by PAS_chr3_0788.

Subsystem: Histidine metabolism